One subsystem of S50_minglc_871_04-11-2021 (andreas-wagner-uzh/community-assembly-2022), a genome-scale metabolic model of an organism or community that the file does not name: 3 reactions.
The model file names no subsystems; reactions are grouped by the subsystem or pathway that their identifiers have in BiGG, VMH, KEGG or MetaCyc, so a group may be only a fragment of its pathway.

reaction | equation | compartment | EC | gene rule | PMID
Putrescine:putrescine 4-aminobutyltransferase (ammonia-forming) | 2 Putrescine -> NH3 + Homospermidine | cytosol | - | - | -
rxn12081 | Littorine <-> Daturine | cytosol | - | - | -
rxn04575 | H2O + cinnm -> Tropate | cytosol | - | - | -

Subsystem: Tropane, piperidine and pyridine alkaloid biosynthesis